One subsystem of Agrobacterium tumefaciens str. C58 SEED model (ModelSEED/ProjectNotebooks), a genome-scale metabolic model of Agrobacterium fabrum str. C58: 10 reactions and 9 genes.

- H2O + ADPribose => AMP + ribose-5-phosphate in the cytosol. ADPribose ribophosphohydrolase (EC 3.6.1.13), encoded by peg.2157.
- H2O + Nicotinamide => NH3 + Niacin in the cytosol. Nicotinamide amidohydrolase (EC 3.5.1.19), encoded by peg.432.
- PPi + Nicotinate ribonucleotide <=> H+ + PRPP + Niacin in the cytosol. Nicotinate D-ribonucleotide:pyrophosphate phosphoribosyltransferase (EC 2.4.2.11), encoded by peg.978.
- 2 H+ + PRPP + Quinolinate => CO2 + PPi + Nicotinate ribonucleotide in the cytosol. Nicotinate-nucleotide:pyrophosphate phosphoribosyltransferase (EC 2.4.2.19), encoded by peg.3560.
- ATP + Nicotinate ribonucleotide <=> PPi + Deamido-NAD in the cytosol. ATP:nicotinamide-nucleotide adenylyltransferase (EC 2.7.7.1), encoded by peg.2067.
- ATP + NH3 + Deamido-NAD => NAD + PPi + AMP in the cytosol. Deamino-NAD+:ammonia ligase (AMP-forming) (EC 6.3.1.5), encoded by peg.2705.
- H2O + ATP + L-Glutamine + Deamido-NAD => NAD + PPi + AMP + L-Glutamate in the cytosol. Deamido-NAD+:L-glutamine amido-ligase (AMP-forming) (EC 6.3.5.1), encoded by peg.2705.
- O2 + L-Aspartate => H2O2 + H+ + Iminoaspartate in the cytosol. L-aspartate oxidase (EC 1.4.3.16), encoded by peg.3561.
- Glycerone-phosphate + Iminoaspartate => 2 H2O + Phosphate + H+ + Quinolinate in the cytosol. quinolinate synthase (EC 2.5.1.72), encoded by peg.3562.
- ATP + NAD <=> NADP + ADP in the cytosol. ATP:NAD+ 2'-phosphotransferase (EC 2.7.1.23), encoded by peg.1686.

Genes: peg.2157, peg.3562, peg.2067, peg.432, peg.978, peg.3560, peg.2705, peg.3561, peg.1686

Subsystem: NAD and NADP cofactor biosynthesis global